One subsystem of Path2Models BMID000000141386, a genome-scale metabolic model of Sulfolobus tokodaii (strain DSM 16993 / JCM 10545 / NBRC 100140 / 7): 4 reactions and 8 genes.
The model assigns no subsystems; reactions are grouped by the KEGG pathway of their KEGG reaction, so a group may be only a fragment of its pathway. Arrows are two-way because the pipeline did not curate directions.

reaction | equation | compartment | EC | gene rule | PMID
Acetyl-CoA:acetyl-CoA C-acetyltransferase | CoA + acetoacetyl-CoA(4-) <=> 2 acetyl-CoA(4-) | intracellular | 2.3.1.16, 2.3.1.9 | STK_RS00420 [ST0079] or STK_RS02940 [ST0514] or STK_RS10070 [ST1799] or STK_RS10075 [ST1800] or STK_RS13310 [ST2418] | -
L-2-aminoadipate:2-oxoglutarate aminotransferase | 2-oxoglutarate + L-2-aminoadipate <=> 2-oxoadipate(2-) + L-glutamate | intracellular | 2.6.1.39 | STK_RS07910 [ST1411] | -
(S)-3-Hydroxybutanoyl-CoA hydro-lyase | H2O + crotonoyl-CoA(4-) <=> (S)-3-hydroxybutanoyl-CoA(4-) | intracellular | 4.2.1.-, 4.2.1.116, 4.2.1.17, 4.2.1.55 | STK_RS00375 [ST0069] | -
(S)-3-Hydroxybutanoyl-CoA:NAD+ oxidoreductase | H(+) + NADH(2-) + acetoacetyl-CoA(4-) <=> (S)-3-hydroxybutanoyl-CoA(4-) + NAD(+) | intracellular | 1.1.1.157, 1.1.1.211, 1.1.1.35 | STK_RS00375 [ST0069] or STK_RS11600 [ST2094] | -

Subsystem: Lysine degradation